A KEGG organism pathway
Organism: Pseudodesulfovibrio indicus (Prokaryotes > Bacteria > Thermodesulfobacteriota > Pseudodesulfovibrio)
Genes are placed on KEGG's reference pathway by orthology. The organism may not use every step.
Only part of this genome's gene assignments is listed here.

Reaction sequence 1 (genes listed for only part of it):
(1) Acetyl-CoA <=> Pyruvate. 2 Reduced ferredoxin + Acetyl-CoA + CO2 + 2 H+ <=> 2 Oxidized ferredoxin + Pyruvate + CoA (R01196, EC 1.2.7.1, 1.2.7.11). Catalysed by pyruvate ferredoxin oxidoreductase alpha subunit: porA (AWY79_02100); pyruvate ferredoxin oxidoreductase beta subunit: AWY79_02095; pyruvate ferredoxin oxidoreductase delta subunit: AWY79_02105; pyruvate ferredoxin oxidoreductase gamma subunit: AWY79_02110; 2-oxoglutarate/2-oxoacid ferredoxin oxidoreductase subunit alpha: AWY79_01880, AWY79_02785, AWY79_11515, AWY79_13780; 2-oxoglutarate/2-oxoacid ferredoxin oxidoreductase subunit beta: AWY79_01885, AWY79_02780, AWY79_11520, AWY79_13775; pyruvate-ferredoxin/flavodoxin oxidoreductase: AWY79_09175, AWY79_11200, AWY79_17600. Alternatively: Pyruvate + CoA + Oxidized flavodoxin <=> Acetyl-CoA + CO2 + Reduced flavodoxin (R10866, EC 1.2.8.1). Catalysed by pyruvate-ferredoxin/flavodoxin oxidoreductase: AWY79_09175, AWY79_11200, AWY79_17600.
(2) Pyruvate <=> Phosphoenolpyruvate. ATP + Pyruvate + H2O <=> AMP + Phosphoenolpyruvate + Orthophosphate (R00199, EC 2.7.9.2). Catalysed by pyruvate, water dikinase: AWY79_07380, AWY79_07505, AWY79_12270, AWY79_16725.
(3) Phosphoenolpyruvate <=> Oxaloacetate. Reaction R00345.
- Alternative to steps 2-3: Pyruvate <=> Oxaloacetate. ATP + Pyruvate + HCO3- <=> ADP + Orthophosphate + Oxaloacetate (R00344, EC 6.4.1.1). Catalysed by pyruvate carboxylase: AWY79_12275; pyruvate carboxylase subunit A: AWY79_11540.
(4) Oxaloacetate <=> (S)-Malate. Reaction R00342.
(5) (S)-Malate <=> Fumarate. (S)-Malate <=> Fumarate + H2O (R01082, EC 4.2.1.2). Catalysed by fumarate hydratase subunit alpha: AWY79_10175, AWY79_17535; fumarate hydratase subunit beta: AWY79_10180, AWY79_17540; fumarate hydratase, class II: fumC (AWY79_03335).
(6) Fumarate <=> Succinate. Quinone + Succinate <=> Hydroquinone + Fumarate (R02164, EC 1.3.5.1). Catalysed by succinate dehydrogenase flavoprotein subunit: AWY79_10165, AWY79_17525; succinate dehydrogenase iron-sulfur subunit: frdB (AWY79_10170), frdB (AWY79_17530); succinate dehydrogenase subunit C: AWY79_10160, AWY79_17520.
(7) Succinate <=> Succinyl-CoA. ATP + Succinate + CoA <=> ADP + Orthophosphate + Succinyl-CoA (R00405, EC 6.2.1.5). Catalysed by succinyl-CoA synthetase alpha subunit: AWY79_12300.
(8) Succinyl-CoA <=> 2-Oxoglutarate. 2 Reduced ferredoxin + Succinyl-CoA + CO2 + 2 H+ <=> 2 Oxidized ferredoxin + 2-Oxoglutarate + CoA (R01197, EC 1.2.7.11, 1.2.7.3). Catalysed by 2-oxoglutarate/2-oxoacid ferredoxin oxidoreductase subunit alpha: AWY79_01880, AWY79_02785, AWY79_11515, AWY79_13780; 2-oxoglutarate/2-oxoacid ferredoxin oxidoreductase subunit beta: AWY79_01885, AWY79_02780, AWY79_11520, AWY79_13775; 2-oxoglutarate ferredoxin oxidoreductase subunit delta: AWY79_01895, AWY79_02790, AWY79_13785; 2-oxoglutarate ferredoxin oxidoreductase subunit gamma: AWY79_01890, AWY79_02775, AWY79_13770.
(9) 2-Oxoglutarate <=> Isocitrate. Isocitrate + NADP+ <=> 2-Oxoglutarate + CO2 + NADPH + H+ (R00267, EC 1.1.1.42). Catalysed by isocitrate dehydrogenase: AWY79_15450.
(10) Isocitrate <=> cis-Aconitate. Isocitrate <=> cis-Aconitate + H2O (R01900, EC 4.2.1.3). Catalysed by aconitate hydratase: AWY79_04155.
(11) cis-Aconitate <=> Citrate. Citrate <=> cis-Aconitate + H2O (R01325, EC 4.2.1.3). Catalysed by aconitate hydratase: AWY79_04155.
(12) Citrate <=> (3S)-Citryl-CoA. Reaction R01322.
(13) (3S)-Citryl-CoA <=> Oxaloacetate + Acetyl-CoA. Reaction R00354.

Reaction sequence 2 (genes listed for only part of it):
(1) CO2 + D-Ribulose 1,5-bisphosphate <=> 3-Phospho-D-glycerate. Reaction R00024.
(2) 3-Phospho-D-glycerate <=> 3-Phospho-D-glyceroyl phosphate. ATP + 3-Phospho-D-glycerate <=> ADP + 3-Phospho-D-glyceroyl phosphate (R01512, EC 2.7.2.3). Catalysed by phosphoglycerate kinase: pgk (AWY79_12105).
(3) 3-Phospho-D-glyceroyl phosphate <=> D-Glyceraldehyde 3-phosphate. D-Glyceraldehyde 3-phosphate + Orthophosphate + NAD+ <=> 3-Phospho-D-glyceroyl phosphate + NADH + H+ (R01061, EC 1.2.1.12). Catalysed by glyceraldehyde 3-phosphate dehydrogenase (phosphorylating): AWY79_12650.
(4) D-Glyceraldehyde 3-phosphate <=> Glycerone phosphate (R01015, EC 5.3.1.1). Catalysed by triosephosphate isomerase (TIM): AWY79_12100.
(5) D-Glyceraldehyde 3-phosphate + Glycerone phosphate <=> D-Fructose 1,6-bisphosphate. D-Fructose 1,6-bisphosphate <=> Glycerone phosphate + D-Glyceraldehyde 3-phosphate (R01068, EC 4.1.2.13). Catalysed by fructose-bisphosphate aldolase, class II: AWY79_06140; fructose-bisphosphate aldolase, class I: AWY79_03685; fructose-bisphosphate aldolase / 2-amino-3,7-dideoxy-D-threo-hept-6-ulosonate synthase: AWY79_10300, AWY79_15685.
(6) D-Fructose 1,6-bisphosphate <=> D-Fructose 6-phosphate. D-Fructose 1,6-bisphosphate + H2O <=> D-Fructose 6-phosphate + Orthophosphate (R00762, EC 3.1.3.11). Catalysed by fructose-1,6-bisphosphatase II: AWY79_01710; fructose-1,6-bisphosphatase I: AWY79_13105.
(7) D-Fructose 6-phosphate + D-Glyceraldehyde 3-phosphate <=> D-Erythrose 4-phosphate + D-Xylulose 5-phosphate. Reaction R01067.
(8) D-Erythrose 4-phosphate + Glycerone phosphate <=> Sedoheptulose 1,7-bisphosphate. Sedoheptulose 1,7-bisphosphate <=> Glycerone phosphate + D-Erythrose 4-phosphate (R01829, EC 4.1.2.13). Catalysed by fructose-bisphosphate aldolase, class II: AWY79_06140; fructose-bisphosphate aldolase, class I: AWY79_03685.
(9) From the product of step 7: D-Erythrose 4-phosphate + D-Fructose 6-phosphate <=> Sedoheptulose 7-phosphate + D-Glyceraldehyde 3-phosphate. Reaction R08575.
(10) From the product of step 8: Sedoheptulose 1,7-bisphosphate <=> Sedoheptulose 7-phosphate. Reaction R01845.
(11) Sedoheptulose 7-phosphate + D-Glyceraldehyde 3-phosphate <=> D-Ribose 5-phosphate + D-Xylulose 5-phosphate. Reaction R01641.
(12) D-Ribose 5-phosphate <=> D-Ribulose 5-phosphate (R01056, EC 5.3.1.6). Catalysed by ribose 5-phosphate isomerase B: AWY79_01700.
(13) From the product of step 11: D-Xylulose 5-phosphate <=> D-Ribulose 5-phosphate. Reaction R01529.
(14) D-Ribulose 5-phosphate <=> D-Ribulose 1,5-bisphosphate. Reaction R01523.

Reaction sequence 3 (genes listed for only part of it):
(1) Sulfate <=> Adenylyl sulfate. ATP + Sulfate <=> Diphosphate + Adenylyl sulfate (R00529, EC 2.7.7.4). Catalysed by sulfate adenylyltransferase: sat (AWY79_04190), AWY79_13965.
(2) Adenylyl sulfate <=> Sulfite. AMP + Sulfite + FAD <=> Adenylyl sulfate + FADH2 (R08553, EC 1.8.99.2). Catalysed by adenylylsulfate reductase, subunit A: AWY79_04200; adenylylsulfate reductase, subunit B: AWY79_04195.
(3) Sulfite <=> Protein-trisulfide. Reaction R00861.
(4) Protein-trisulfide <=> Hydrogen sulfide. Reaction R13227.

Further reactions:
- Acetyl-CoA <=> Malonyl-CoA. ATP + Acetyl-CoA + HCO3- <=> ADP + Orthophosphate + Malonyl-CoA (R00742, EC 6.4.1.2). Catalysed by acetyl-CoA carboxylase carboxyl transferase subunit alpha: AWY79_11535.
- Oxaloacetate + Acetyl-CoA <=> Citrate. Citrate + CoA <=> Acetyl-CoA + H2O + Oxaloacetate (R00351, EC 2.3.3.1). Catalysed by citrate synthase: gltA (AWY79_08150).
- Isocitrate <=> Oxalosuccinate. Isocitrate + NADP+ <=> Oxalosuccinate + NADPH + H+ (R01899, EC 1.1.1.42). Catalysed by isocitrate dehydrogenase: AWY79_15450.
- Oxalosuccinate <=> 2-Oxoglutarate. Oxalosuccinate <=> 2-Oxoglutarate + CO2 (R00268, EC 1.1.1.42). Catalysed by isocitrate dehydrogenase: AWY79_15450.
- 2-Oxoglutarate <=> L-Glutamate. L-Glutamate + NADP+ + H2O <=> 2-Oxoglutarate + Ammonia + NADPH + H+ (R00248, EC 1.4.1.13). Catalysed by glutamate synthase (NADPH) large chain: AWY79_10505.
- 5-Aminopentanoate <=> 5-Oxopentanoate. 5-Aminopentanoate + 2-Oxoglutarate <=> 5-Oxopentanoate + L-Glutamate (R02274, EC 2.6.1.48). Catalysed by 4-aminobutyrate aminotransferase / (S)-3-amino-2-methylpropionate transaminase / 5-aminovalerate transaminase: AWY79_08785.
- 5-Oxopentanoate <=> Glutarate. 5-Oxopentanoate + NAD+ + H2O <=> Glutarate + NADH + H+ (R02401, EC 1.2.1.20). Catalysed by succinate-semialdehyde dehydrogenase / glutarate-semialdehyde dehydrogenase: AWY79_08005.
- Glycine <=> L-Serine. 5,10-Methylenetetrahydrofolate + Glycine + H2O <=> Tetrahydrofolate + L-Serine (R00945, EC 2.1.2.1). Catalysed by glycine hydroxymethyltransferase: glyA (AWY79_05805).
- D-Glycerate <=> 2-Phospho-D-glycerate. D-Glycerate + ATP <=> 2-Phospho-D-glycerate + ADP (R08572, EC 2.7.1.165). Catalysed by glycerate 2-kinase: AWY79_16930.
- 2-Phospho-D-glycerate <=> Phosphoenolpyruvate. 2-Phospho-D-glycerate <=> Phosphoenolpyruvate + H2O (R00658, EC 4.2.1.11). Catalysed by enolase 1/2/3: eno (AWY79_02620).
- D-Fructose 6-phosphate <=> alpha-D-Glucose 6-phosphate. alpha-D-Glucose 6-phosphate <=> D-Fructose 6-phosphate (R13199, EC 5.3.1.9). Catalysed by glucose-6-phosphate isomerase: AWY79_00680.
- alpha-D-Glucose 6-phosphate <=> beta-D-Glucose 6-phosphate (R02739, EC 5.3.1.9). Catalysed by glucose-6-phosphate isomerase: AWY79_00680.
- Coenzyme M 7-mercaptoheptanoylthreonine-phosphate heterodisulfide <=> Coenzyme B + Coenzyme M. Coenzyme B + Coenzyme M + 2 Oxidized ferredoxin <=> Coenzyme M 7-mercaptoheptanoylthreonine-phosphate heterodisulfide + 2 Reduced ferredoxin + 2 H+ (R11931, EC 1.8.7.3). Catalysed by heterodisulfide reductase subunit A2: AWY79_02125, AWY79_07295, AWY79_07310; heterodisulfide reductase subunit B2: AWY79_02120, AWY79_07320; heterodisulfide reductase subunit C2: AWY79_07315.
- Coenzyme M 7-mercaptoheptanoylthreonine-phosphate heterodisulfide <=> Coenzyme B + Coenzyme M. Coenzyme B + Coenzyme M + 2 Coenzyme F420 + 2 Reduced ferredoxin + 2 H+ <=> Coenzyme M 7-mercaptoheptanoylthreonine-phosphate heterodisulfide + 2 Reduced coenzyme F420 + 2 Oxidized ferredoxin (R11928, EC 1.8.98.4). Catalysed by heterodisulfide reductase subunit A2: AWY79_02125, AWY79_07295, AWY79_07310; heterodisulfide reductase subunit B2: AWY79_02120, AWY79_07320; heterodisulfide reductase subunit C2: AWY79_07315.
- Coenzyme M 7-mercaptoheptanoylthreonine-phosphate heterodisulfide <=> Coenzyme B + Coenzyme M. Coenzyme B + Coenzyme M + 2 Reduced ferredoxin + 2 H+ <=> Coenzyme M 7-mercaptoheptanoylthreonine-phosphate heterodisulfide + 2 Oxidized ferredoxin + 2 Hydrogen (R11943, EC 1.8.98.5). Catalysed by heterodisulfide reductase subunit A2: AWY79_02125, AWY79_07295, AWY79_07310; heterodisulfide reductase subunit B2: AWY79_02120, AWY79_07320; heterodisulfide reductase subunit C2: AWY79_07315; F420-non-reducing hydrogenase iron-sulfur subunit: AWY79_02130.
- Coenzyme M 7-mercaptoheptanoylthreonine-phosphate heterodisulfide <=> Coenzyme B + Coenzyme M. Coenzyme B + Coenzyme M + 2 Reduced ferredoxin + 2 CO2 + 2 H+ <=> Coenzyme M 7-mercaptoheptanoylthreonine-phosphate heterodisulfide + 2 Oxidized ferredoxin + 2 Formate (R11944, EC 1.8.98.6). Catalysed by formate dehydrogenase (coenzyme F420) beta subunit: AWY79_07305; heterodisulfide reductase subunit A2: AWY79_02125, AWY79_07295, AWY79_07310; heterodisulfide reductase subunit B2: AWY79_02120, AWY79_07320; heterodisulfide reductase subunit C2: AWY79_07315; F420-non-reducing hydrogenase iron-sulfur subunit: AWY79_02130.
- Acetyl phosphate <=> Acetyl-CoA. Acetyl-CoA + Orthophosphate <=> CoA + Acetyl phosphate (R00230, EC 2.3.1.8). Catalysed by phosphate acetyltransferase: AWY79_09155, AWY79_17590.
- Acetate <=> Acetyl-CoA. ATP + Acetate + CoA <=> AMP + Diphosphate + Acetyl-CoA (R00235, EC 6.2.1.1). Catalysed by acetyl-CoA synthetase: AWY79_00595, AWY79_00980, AWY79_01195.
- Cadaverine <=> 5-Aminopentanal. Cadaverine + 2-Oxoglutarate <=> 5-Aminopentanal + L-Glutamate (R12214, EC 2.6.1.82). Catalysed by putrescine aminotransferase: AWY79_08750.
- L-Aspartate <=> 4-Phospho-L-aspartate. ATP + L-Aspartate <=> ADP + 4-Phospho-L-aspartate (R00480, EC 2.7.2.4). Catalysed by aspartate kinase: AWY79_12640.
- 4-Phospho-L-aspartate <=> L-Aspartate 4-semialdehyde. L-Aspartate 4-semialdehyde + Orthophosphate + NADP+ <=> 4-Phospho-L-aspartate + NADPH + H+ (R02291, EC 1.2.1.11). Catalysed by aspartate-semialdehyde dehydrogenase: AWY79_10820.
- L-Ribulose 5-phosphate <=> D-Xylulose 5-phosphate (R05850, EC 5.1.3.4). Catalysed by L-ribulose-5-phosphate 4-epimerase: araD (AWY79_16085).
- D-Fructose 6-phosphate <=> D-Fructose 1,6-bisphosphate. ATP + D-Fructose 6-phosphate <=> ADP + D-Fructose 1,6-bisphosphate (R00756, EC 2.7.1.11). Catalysed by 6-phosphofructokinase 1: AWY79_02845, AWY79_04120.
- Acetate <=> Acetyl-CoA. ATP + Acetate + CoA <=> ADP + Acetyl-CoA + Orthophosphate (R00229, EC 6.2.1.13). Catalysed by acetate---CoA ligase (ADP-forming): AWY79_00355, AWY79_01900, AWY79_02090, AWY79_16000.
- Acetylene <=> Ethylene. Acetylene + Reduced ferredoxin + 2 H+ + ATP + H2O <=> Ethylene + Oxidized ferredoxin + ADP + Orthophosphate (R05496, EC 1.18.6.1). Catalysed by nitrogenase iron protein NifH: nifH (AWY79_07530).
- (S)-Malate <=> Glyoxylate. (S)-Malate + CoA <=> Acetyl-CoA + H2O + Glyoxylate (R00472, EC 2.3.3.9). Catalysed by malate synthase: AWY79_13585.
- Pyruvate <=> Phosphoenolpyruvate. ATP + Pyruvate <=> ADP + Phosphoenolpyruvate (R00200, EC 2.7.1.40). Catalysed by pyruvate kinase: AWY79_05910.
- Pyruvate <=> Acetyl-CoA. Pyruvate + CoA + NAD+ <=> Acetyl-CoA + CO2 + NADH + H+ (R00209, EC 1.2.1.104). Catalysed by dihydrolipoyl dehydrogenase: AWY79_14200; pyruvate dehydrogenase E2 component (dihydrolipoyllysine-residue acetyltransferase): AWY79_16190.
- Succinate semialdehyde <=> Succinate. Succinate semialdehyde + NAD+ + H2O <=> Succinate + NADH + H+ (R00713, EC 1.2.1.16). Catalysed by succinate-semialdehyde dehydrogenase / glutarate-semialdehyde dehydrogenase: AWY79_08005.
- Succinate semialdehyde <=> Succinate. Succinate semialdehyde + NADP+ + H2O <=> Succinate + NADPH + H+ (R00714, EC 1.2.1.16, 1.2.1.79). Catalysed by succinate-semialdehyde dehydrogenase / glutarate-semialdehyde dehydrogenase: AWY79_08005.
- L-Glutamate <=> L-Glutamine. 2 L-Glutamate + NADP+ <=> L-Glutamine + 2-Oxoglutarate + NADPH + H+ (R00114, EC 1.4.1.13). Catalysed by glutamate synthase (NADPH) large chain: AWY79_10505.
- 2-Oxoglutarate <=> Succinyl-CoA. 2-Oxoglutarate + CoA + NAD+ <=> Succinyl-CoA + CO2 + NADH + H+ (R08549, EC 1.2.1.105). Catalysed by dihydrolipoyl dehydrogenase: AWY79_14200.
- 4-Aminobutanoate <=> Succinate semialdehyde. 4-Aminobutanoate + 2-Oxoglutarate <=> Succinate semialdehyde + L-Glutamate (R01648, EC 2.6.1.19). Catalysed by 4-aminobutyrate aminotransferase / (S)-3-amino-2-methylpropionate transaminase / 5-aminovalerate transaminase: AWY79_08785.
- L-Glutamate <=> L-Glutamyl-tRNA(Glu). tRNA(Glu) + L-Glutamate + ATP <=> L-Glutamyl-tRNA(Glu) + Diphosphate + AMP (R05578, EC 6.1.1.17). Catalysed by glutamyl-tRNA synthetase: AWY79_05760.
- (S)-4-Amino-5-oxopentanoate <=> 5-Aminolevulinate. 5-Aminolevulinate <=> (S)-4-Amino-5-oxopentanoate (R02272, EC 5.4.3.8). Catalysed by glutamate-1-semialdehyde 2,1-aminomutase: AWY79_04945.
- Hydroxymethylbilane <=> Uroporphyrinogen III. Hydroxymethylbilane <=> Uroporphyrinogen III + H2O (R03165, EC 4.2.1.75). Catalysed by uroporphyrinogen III methyltransferase / synthase: AWY79_04810.
- Uroporphyrinogen III <=> Precorrin 2. 2 S-Adenosyl-L-methionine + Uroporphyrinogen III <=> 2 S-Adenosyl-L-homocysteine + Precorrin 2 (R03194, EC 2.1.1.107). Catalysed by uroporphyrinogen III methyltransferase / synthase: AWY79_04810.
- 3-Phospho-D-glycerate <=> 3-Phosphonooxypyruvate. 3-Phospho-D-glycerate + NAD+ <=> 3-Phosphonooxypyruvate + NADH + H+ (R01513, EC 1.1.1.95). Catalysed by D-3-phosphoglycerate dehydrogenase / 2-oxoglutarate reductase: AWY79_08365.
- D-Glyceraldehyde 3-phosphate <=> 3-Phospho-D-glycerate. D-Glyceraldehyde 3-phosphate + NADP+ + H2O <=> 3-Phospho-D-glycerate + NADPH + H+ (R01058, EC 1.2.1.9). Catalysed by glyceraldehyde-3-phosphate dehydrogenase (NADP+): AWY79_08070.
- D-Ribose 5-phosphate <=> 5-Phospho-alpha-D-ribose 1-diphosphate. ATP + D-Ribose 5-phosphate <=> AMP + 5-Phospho-alpha-D-ribose 1-diphosphate (R01049, EC 2.7.6.1). Catalysed by ribose-phosphate pyrophosphokinase: AWY79_15920.
- L-Serine <=> O-Acetyl-L-serine. L-Serine + Acetyl-CoA <=> O-Acetyl-L-serine + CoA (R00586, EC 2.3.1.30). Catalysed by serine O-acetyltransferase: AWY79_12440.
- L-Serine <=> 5,10-Methylenetetrahydromethanopterin. L-Serine + 5,6,7,8-Tetrahydromethanopterin <=> 5,10-Methylenetetrahydromethanopterin + Glycine + H2O (R09099, EC 2.1.2.1). Catalysed by glycine hydroxymethyltransferase: glyA.
- 2-Phospho-D-glycerate <=> 3-Phospho-D-glycerate (R01518, EC 5.4.2.11, 5.4.2.12). Catalysed by 2,3-bisphosphoglycerate-dependent phosphoglycerate mutase: gpmA (AWY79_10695); 2,3-bisphosphoglycerate-independent phosphoglycerate mutase: AWY79_12950; 2,3-bisphosphoglycerate-dependent phosphoglycerate mutase: AWY79_02735; 2,3-bisphosphoglycerate-independent phosphoglycerate mutase: AWY79_11470.
- alpha-D-Glucose 6-phosphate <=> beta-D-Fructose 6-phosphate (R02740, EC 5.3.1.9). Catalysed by glucose-6-phosphate isomerase: AWY79_00680.
- Formate <=> CO2. Formate + NAD+ <=> H+ + CO2 + NADH (R00519, EC 1.17.1.9). Catalysed by formate dehydrogenase iron-sulfur subunit: AWY79_06520.
- Formate <=> CO2. Formate + Coenzyme F420 <=> CO2 + Reduced coenzyme F420 (R10797, EC 1.17.98.3). Catalysed by formate dehydrogenase (coenzyme F420) beta subunit: AWY79_07305.
- L-Aspartate 4-semialdehyde <=> (2S,4S)-4-Hydroxy-2,3,4,5-tetrahydrodipicolinate. L-Aspartate 4-semialdehyde + Pyruvate <=> (2S,4S)-4-Hydroxy-2,3,4,5-tetrahydrodipicolinate + H2O (R10147, EC 4.3.3.7). Catalysed by 4-hydroxy-tetrahydrodipicolinate synthase: AWY79_11720.
- Ammonia <=> L-Glutamine. ATP + L-Glutamate + Ammonia <=> ADP + Orthophosphate + L-Glutamine (R00253, EC 6.3.1.2). Catalysed by glutamine synthetase: AWY79_02360, AWY79_13920.
- O-Succinyl-L-homoserine + Hydrogen sulfide <=> L-Homocysteine + Succinate (R01288, EC 2.5.1.48). Catalysed by cystathionine gamma-synthase: AWY79_03740.
- Nitrogen <=> Ammonia. 16 ATP + Nitrogen + 8 Reduced ferredoxin + 8 H+ + 16 H2O <=> 16 Orthophosphate + 16 ADP + 8 Oxidized ferredoxin + 2 Ammonia + Hydrogen (R05185, EC 1.18.6.1). Catalysed by nitrogenase iron protein NifH: nifH.
- D-Glucose 1-phosphate <=> UDP-glucose. UTP + D-Glucose 1-phosphate <=> Diphosphate + UDP-glucose (R00289, EC 2.7.7.9). Catalysed by UTP--glucose-1-phosphate uridylyltransferase: AWY79_09890.
- UDP-glucose <=> UDP-glucuronate. UDP-glucose + H2O + 2 NAD+ <=> UDP-glucuronate + 2 NADH + 2 H+ (R00286, EC 1.1.1.22). Catalysed by UDPglucose 6-dehydrogenase: AWY79_12610.
- O-Phospho-L-serine <=> L-Serine. O-Phospho-L-serine + H2O <=> L-Serine + Orthophosphate (R00582, EC 3.1.3.3). Catalysed by phosphoserine phosphatase: AWY79_04600.
- Ethanol <=> Acetaldehyde. Ethanol + NAD+ <=> Acetaldehyde + NADH + H+ (R00754, EC 1.1.1.1). Catalysed by alcohol dehydrogenase: AWY79_01845, AWY79_11170.
- D-Fructose 1-phosphate <=> Glycerone phosphate. D-Fructose 1-phosphate <=> Glycerone phosphate + D-Glyceraldehyde (R02568, EC 4.1.2.13). Catalysed by fructose-bisphosphate aldolase, class II: AWY79_06140; fructose-bisphosphate aldolase, class I: AWY79_03685; fructose-bisphosphate aldolase / 2-amino-3,7-dideoxy-D-threo-hept-6-ulosonate synthase: AWY79_10300, AWY79_15685.
- alpha-D-Glucose <=> beta-D-Glucose (R01602, EC 5.1.3.3). Catalysed by aldose 1-epimerase: AWY79_17230.
- beta-D-Glucose <=> beta-D-Glucose 6-phosphate. ATP + beta-D-Glucose <=> ADP + beta-D-Glucose 6-phosphate (R01600, EC 2.7.1.2). Catalysed by glucokinase: AWY79_11395.
- alpha-D-Glucose <=> alpha-D-Glucose 6-phosphate. ATP + alpha-D-Glucose <=> ADP + alpha-D-Glucose 6-phosphate (R01786, EC 2.7.1.2). Catalysed by glucokinase: AWY79_11395.
- D-Glucose 1-phosphate <=> alpha-D-Glucose 6-phosphate (R00959, EC 5.4.2.2). Catalysed by phosphomannomutase / phosphoglucomutase: AWY79_07460.
- L-Homoserine <=> O-Phospho-L-homoserine. ATP + L-Homoserine <=> ADP + O-Phospho-L-homoserine (R01771, EC 2.7.1.39). Catalysed by homoserine kinase type II: AWY79_04975.
- O-Phospho-L-homoserine <=> L-Threonine. O-Phospho-L-homoserine + H2O <=> L-Threonine + Orthophosphate (R01466, EC 4.2.3.1). Catalysed by threonine synthase: AWY79_08325, AWY79_09690.
- L-Threonine <=> Glycine. L-Threonine <=> Glycine + Acetaldehyde (R00751, EC 4.1.2.48). Catalysed by threonine aldolase: AWY79_15560.
- L-Homoserine <=> L-Aspartate 4-semialdehyde. L-Homoserine + NAD+ <=> L-Aspartate 4-semialdehyde + NADH + H+ (R01773, EC 1.1.1.3). Catalysed by homoserine dehydrogenase: AWY79_11475.
- L-Homoserine <=> L-Aspartate 4-semialdehyde. L-Homoserine + NADP+ <=> L-Aspartate 4-semialdehyde + NADPH + H+ (R01775, EC 1.1.1.3). Catalysed by homoserine dehydrogenase: AWY79_11475.
- L-Homoserine <=> O-Succinyl-L-homoserine. Succinyl-CoA + L-Homoserine <=> CoA + O-Succinyl-L-homoserine (R01777, EC 2.3.1.46). Catalysed by homoserine O-acetyltransferase/O-succinyltransferase: metX (AWY79_01780).
- N-Succinyl-LL-2,6-diaminoheptanedioate <=> LL-2,6-Diaminoheptanedioate. N-Succinyl-LL-2,6-diaminoheptanedioate + H2O <=> Succinate + LL-2,6-Diaminoheptanedioate (R02734, EC 3.5.1.18). Catalysed by succinyl-diaminopimelate desuccinylase: AWY79_11765, AWY79_16260.
- LL-2,6-Diaminoheptanedioate <=> meso-2,6-Diaminoheptanedioate (R02735, EC 5.1.1.7). Catalysed by diaminopimelate epimerase: AWY79_00955.
- meso-2,6-Diaminoheptanedioate <=> L-Lysine. meso-2,6-Diaminoheptanedioate <=> L-Lysine + CO2 (R00451, EC 4.1.1.20). Catalysed by diaminopimelate decarboxylase: AWY79_12005.
- 2-Carboxy-2,5-dihydro-5-oxofuran-2-acetate <=> 2-Oxo-2,3-dihydrofuran-5-acetate. 2-Carboxy-2,5-dihydro-5-oxofuran-2-acetate <=> 2-Oxo-2,3-dihydrofuran-5-acetate + CO2 (R03470, EC 4.1.1.44). Catalysed by 4-carboxymuconolactone decarboxylase: AWY79_06710.
- D-Allose 6-phosphate <=> D-Allulose 6-phosphate (R09030, EC 5.3.1.6). Catalysed by ribose 5-phosphate isomerase B: AWY79_01700.
- 2,3,4,5-Tetrahydrodipicolinate <=> (2S,4S)-4-Hydroxy-2,3,4,5-tetrahydrodipicolinate. 2,3,4,5-Tetrahydrodipicolinate + NAD+ + H2O <=> (2S,4S)-4-Hydroxy-2,3,4,5-tetrahydrodipicolinate + NADH + H+ (R04198, EC 1.17.1.8). Catalysed by 4-hydroxy-tetrahydrodipicolinate reductase: AWY79_13000.
- 2,3,4,5-Tetrahydrodipicolinate <=> (2S,4S)-4-Hydroxy-2,3,4,5-tetrahydrodipicolinate. 2,3,4,5-Tetrahydrodipicolinate + NADP+ + H2O <=> (2S,4S)-4-Hydroxy-2,3,4,5-tetrahydrodipicolinate + NADPH + H+ (R04199, EC 1.17.1.8). Catalysed by 4-hydroxy-tetrahydrodipicolinate reductase: AWY79_13000.
- N-Succinyl-LL-2,6-diaminoheptanedioate <=> N-Succinyl-2-L-amino-6-oxoheptanedioate. N-Succinyl-LL-2,6-diaminoheptanedioate + 2-Oxoglutarate <=> N-Succinyl-2-L-amino-6-oxoheptanedioate + L-Glutamate (R04475, EC 2.6.1.17). Catalysed by acetylornithine/N-succinyldiaminopimelate aminotransferase: AWY79_01795, AWY79_11895.
- trans-3-Chloro-2-propene-1-ol <=> trans-3-Chloroallyl aldehyde. trans-3-Chloro-2-propene-1-ol + NAD+ <=> trans-3-Chloroallyl aldehyde + NADH + H+ (R05233, EC 1.1.1.1). Catalysed by alcohol dehydrogenase: AWY79_01845, AWY79_11170.
- cis-3-Chloro-2-propene-1-ol <=> cis-3-Chloroallyl aldehyde. cis-3-Chloro-2-propene-1-ol + NAD+ <=> cis-3-Chloroallyl aldehyde + NADH + H+ (R05234, EC 1.1.1.1). Catalysed by alcohol dehydrogenase: AWY79_01845, AWY79_11170.
- 1-Hydroxymethylnaphthalene <=> 1-Naphthaldehyde. 1-Hydroxymethylnaphthalene + NAD+ <=> 1-Naphthaldehyde + NADH + H+ (R06917, EC 1.1.1.1). Catalysed by alcohol dehydrogenase: AWY79_01845, AWY79_11170.
- (2-Naphthyl)methanol <=> 2-Naphthaldehyde. (2-Naphthyl)methanol + NAD+ <=> 2-Naphthaldehyde + NADH + H+ (R06927, EC 1.1.1.1). Catalysed by alcohol dehydrogenase: AWY79_01845, AWY79_11170.
- 2,4-Diamino-6-nitrotoluene <=> 2,4-Diamino-6-hydroxylaminotoluene (R08034, EC 1.2.7.1). Catalysed by pyruvate ferredoxin oxidoreductase alpha subunit: porA; pyruvate ferredoxin oxidoreductase beta subunit: AWY79_02095; pyruvate ferredoxin oxidoreductase delta subunit: AWY79_02105; pyruvate ferredoxin oxidoreductase gamma subunit: AWY79_02110.

The pathway described above: Microbial metabolism in diverse environments - Pseudodesulfovibrio indicus
KEGG pathway dej01120
Class: Pathway map

Modules complete in this genome:
- Pentose phosphate pathway, non-oxidative phase, fructose-6P => ribose-5P (M00007)
- Phosphate acetyltransferase-acetate kinase pathway, acetyl-CoA => acetate (M00579)
